Cardiolipin Biosynthesis CL(8:0/17:0/18:2(9Z,11Z)/i-22:0) (SMP0224041)

Organism: Homo sapiens
Category: Metabolite Pathway / Metabolic

Description
Cardiolipin (CL) is an important component of the inner mitochondrial membrane where it constitutes about 20% of the total lipid composition. It is essential for the optimal function of numerous enzymes that are involved in mitochondrial energy metabolism (Wikipedia). Cardiolipin biosynthesis occurs mainly in the mitochondria, but there also exists an alternative synthesis route for CDP-diacylglycerol that takes place in the endoplasmic reticulum. This second route may supplement this pathway. All membrane-localized enzymes are coloured dark green in the image. First, dihydroxyacetone phosphate (or glycerone phosphate) from glycolysis is used by the cytosolic enzyme glycerol-3-phosphate dehydrogenase [NAD(+)] to synthesize sn-glycerol 3-phosphate. Second, the mitochondrial outer membrane enzyme glycerol-3-phosphate acyltransferase esterifies an acyl-group to the sn-1 position of sn-glycerol 3-phosphate to form 1-acyl-sn-glycerol 3-phosphate (lysophosphatidic acid or LPA). Third, the enzyme 1-acyl-sn-glycerol-3-phosphate acyltransferase converts LPA into phosphatidic acid (PA or 1,2-diacyl-sn-glycerol 3-phosphate) by esterifying an acyl-group to the sn-2 position of the glycerol backbone. PA is then transferred to the inner mitochondrial membrane to continue cardiolipin synthesis. Fourth, magnesium-dependent phosphatidate cytidylyltransferase catalyzes the conversion of PA into CDP-diacylglycerol. Fifth, CDP-diacylglycerol--glycerol-3-phosphate 3-phosphatidyltransferase synthesizes phosphatidylglycerophosphate (PGP). Sixth, phosphatidylglycerophosphatase and protein-tyrosine phosphatase dephosphorylates PGP to form phosphatidylglycerol (PG). Last, cardiolipin synthase catalyzes the synthesis of cardiolipin by transferring a phosphatidyl group from a second CDP-diacylglycerol to PG. It requires a divalent metal cation cofactor.

Proteins
Glycerol-3-phosphate dehydrogenase [NAD(+)], cytoplasmic (GPD1, P21695); 1-Acyl-sn-glycerol-3-phosphate acyltransferase epsilon (AGPAT5, Q9NUQ2); Phosphatidate cytidylyltransferase 2 (CDS2, O95674); CDP-diacylglycerol--glycerol-3-phosphate 3-phosphatidyltransferase, mitochondrial (PGS1, Q32NB8); Phosphatidylglycerophosphatase and protein-tyrosine phosphatase 1 (PTPMT1, Q8WUK0); Cardiolipin synthase (CRLS1, Q9UJA2); Glycerol-3-phosphate acyltransferase

Genes in the diagram
GPAM

Metabolites
CDP-DG(18:2(9Z,11Z)/i-22:0); Coenzyme A; Cytidine monophosphate; Cytidine triphosphate; Dihydroxyacetone phosphate; Glycerol 3-phosphate; Heptadecanoyl-CoA; Hydrogen Ion; LysoPA(8:0/0:0); NAD; NADH; Octanoyl-CoA; PA(8:0/17:0); PG(16:0/16:0); Phosphate; Pyrophosphate; Water

Reactions among these elements
1. Dihydroxyacetone phosphate + NADH => Glycerol 3-phosphate + NAD; enzyme: Glycerol-3-phosphate dehydrogenase [NAD(+)], cytoplasmic (GPD1)
2. Octanoyl-CoA + Glycerol 3-phosphate => Coenzyme A + LysoPA(8:0/0:0); enzyme: Glycerol-3-phosphate acyltransferase (GPAM)
3. LysoPA(8:0/0:0) + Heptadecanoyl-CoA => Coenzyme A + PA(8:0/17:0); enzyme: 1-Acyl-sn-glycerol-3-phosphate acyltransferase epsilon

References
PMID 16678169, PMID 21173190, PMID 22409430, PMID 18238778, PMID 16460752, PMID 24549054, PMID 7772607, PMID 14702039, PMID 17974005